One subsystem of AGORA2 Staphylococcus epidermidis NIHLM095, a genome-scale metabolic model of Staphylococcus epidermidis NIHLM095, version 2.01: 11 reactions and 7 genes.

1. Cobinamide adenyltransferase, EC 2.5.1.17
   ATP + Cobinamide + H+ ⇌ Adenosyl cobinamide + triphosphate(5-)  (cytosol)
   MetaNetX MNXR81868

2. Adenosyl cobinamide kinase, EC 2.7.1.156
   Adenosyl cobinamide + ATP → Adenosyl cobinamide phosphate + ADP + H+  (cytosol)
   Genes: HMPREF9995_RS01145 or WP_002477115.1
   MetaNetX MNXR81559

3. Adenosyl cobinamide phosphate guanyltransferase, EC 2.7.1.156
   Adenosyl cobinamide phosphate + GTP + H+ → Adenosine-GDP-cobinamide + Diphosphate  (cytosol)
   MetaNetX MNXR356

4. Adenosylcobalamin 5-phosphate synthase, EC 3.1.3.73
   Adenosine-GDP-cobinamide + N1-(alpha-D-ribosyl)-5,6-dimethylbenzimidazole → Adenosylcobalamin + GMP + H+  (cytosol)
   MetaNetX MNXR81563

5. Adenosyl cobinamide kinase (GTP), EC 2.7.1.156
   Adenosyl cobinamide + GTP → Adenosyl cobinamide phosphate + GDP + H+  (cytosol)
   Genes: HMPREF9995_RS01145 or WP_002477115.1
   MetaNetX MNXR85460

6. Oxygen Independent coproporphyrinogen-III oxidase, EC 1.3.99.22
   2 S-Adenosyl-L-methionine + Coproporphyrinogen III → 2 CO2 + 2 5-Deoxyadenosine + 2 L-methionine + Protoporphyrinogen IX  (cytosol)
   MetaNetX MNXR1273

7. alpha-ribazole 5-phosphate phosphatase, EC 3.1.3.-
   N1-(5-Phospho-alpha-D-ribosyl)-5,6-dimethylbenzimidazole + H2O → phosphate + N1-(alpha-D-ribosyl)-5,6-dimethylbenzimidazole  (cytosol)
   MetaNetX MNXR4671

8. S adenosyl L methionine uroporphyrinogen III C methyltransferase
   S-Adenosyl-L-methionine + Uroporphyrinogen III ⇌ S-Adenosyl-L-homocysteine + H+ + Precorrin 1  (cytosol)
   Genes: HMPREF9995_RS00860 or HMPREF9995_RS06205
   MetaNetX MNXR5475

9. S adenosyl L methionine precorrin 1 C methyltransferase
   S-Adenosyl-L-methionine + Precorrin 1 ⇌ S-Adenosyl-L-homocysteine + dihydrosirohydrochlorin  (cytosol)
   Genes: HMPREF9995_RS00860 or HMPREF9995_RS06205
   MetaNetX MNXR6043

10. sirohydrochlorin dehydrogenase (NAD), EC 1.3.1.76, 2.1.1.107
   dihydrosirohydrochlorin + NAD+ → H+ + NADH + sirohydrochlorin  (cytosol)
   Genes: 979199.3.1255_2.peg or 979199.3.1256_1.peg or 979199.3.175_2.peg
   MetaNetX MNXR69898

11. sirohydrochlorin ferrochelatase, EC 2.1.1.107, 1.3.1.76, 4.99.1.4
   Fe2+ + sirohydrochlorin → 3 H+ + Siroheme  (cytosol)
   MetaNetX MNXR69900

Genes: HMPREF9995_RS01145, WP_002477115.1, HMPREF9995_RS00860, HMPREF9995_RS06205, 979199.3.1255_2.peg, 979199.3.1256_1.peg, 979199.3.175_2.peg

Subsystem: Vitamin B12 metabolism